Pathway: Nucleotide metabolism - Synechocystis sp. LKSZ1
KEGG pathway syns01232
Organism: Synechocystis sp. LKSZ1 (Prokaryotes > Bacteria > Cyanobacteriota > Synechocystis)
Derived from the reference map by orthology, which does not show that the pathway is active here.
Only part of this genome's gene assignments is listed here.
Class: Pathway map

Adenine ribonucleotide biosynthesis, IMP => ADP,ATP (module M00049, complete in this genome)
Step 1: IMP => N6-(1,2-Dicarboxyethyl)-AMP. GTP + IMP + L-Aspartate <=> GDP + Orthophosphate + N6-(1,2-Dicarboxyethyl)-AMP (R01135, EC 6.3.4.4). Catalysed by adenylosuccinate synthase: purA (OLK001_09430).
Step 2: N6-(1,2-Dicarboxyethyl)-AMP => AMP. N6-(1,2-Dicarboxyethyl)-AMP <=> Fumarate + AMP (R01083, EC 4.3.2.2). Catalysed by adenylosuccinate lyase: purB (OLK001_00070).
Step 3: AMP <=> ADP. ATP + AMP <=> 2 ADP (R00127, EC 2.7.4.3). Catalysed by adenylate kinase: adk (OLK001_17370).
Step 4: ADP <=> ATP. Reaction R00331.

Guanine ribonucleotide biosynthesis, IMP => GDP,GTP (module M00050, partly present)
Step 1: IMP => Xanthosine 5'-phosphate. IMP + NAD+ + H2O <=> Xanthosine 5'-phosphate + NADH + H+ (R01130, EC 1.1.1.205). Catalysed by IMP dehydrogenase: OLK001_20910.
Step 2: Xanthosine 5'-phosphate => GMP. ATP + Xanthosine 5'-phosphate + Ammonia <=> AMP + Diphosphate + GMP (R01230, EC 6.3.5.2). Catalysed by GMP synthase (glutamine-hydrolysing): guaA (OLK001_31010). Alternatively: ATP + Xanthosine 5'-phosphate + L-Glutamine + H2O <=> AMP + Diphosphate + GMP + L-Glutamate (R01231, EC 6.3.5.2). Catalysed by GMP synthase (glutamine-hydrolysing): guaA.
Step 3: GMP <=> GDP. Reaction R00332.
Step 4: GDP <=> GTP. Reaction R00330.

Pyrimidine ribonucleotide biosynthesis, UMP => UDP/UTP,CDP/CTP (module M00052, partly present)
Step 1: UMP <=> UDP. ATP + UMP <=> ADP + UDP (R00158, EC 2.7.4.22). Catalysed by uridylate kinase: pyrH (OLK001_17880).
Step 2: UDP <=> UTP. Reaction R00156.
Step 3: UTP => CTP. ATP + UTP + Ammonia <=> ADP + Orthophosphate + CTP (R00571, EC 6.3.4.2). Catalysed by CTP synthase: pyrG (OLK001_32070). Alternatively: ATP + UTP + L-Glutamine + H2O <=> ADP + Orthophosphate + CTP + L-Glutamate (R00573, EC 6.3.4.2). Catalysed by CTP synthase: pyrG.
Step 4: CTP <=> CDP. Reaction R00570.

Further reactions
  IMP => Inosine. IMP + H2O <=> Inosine + Orthophosphate (R01126, EC 3.1.3.5). Catalysed by 5'/3'-nucleotidase: OLK001_00660; 5'-nucleotidase / UDP-sugar diphosphatase: OLK001_11460.
  AMP => Adenosine. AMP + H2O <=> Adenosine + Orthophosphate (R00183, EC 3.1.3.5). Catalysed by 5'/3'-nucleotidase: OLK001_00660; 5'-nucleotidase / UDP-sugar diphosphatase: OLK001_11460.
  GMP => Guanosine. GMP + H2O <=> Guanosine + Orthophosphate (R01227, EC 3.1.3.5). Catalysed by 5'/3'-nucleotidase: OLK001_00660; 5'-nucleotidase / UDP-sugar diphosphatase: OLK001_11460.
  Hypoxanthine => IMP. IMP + Diphosphate <=> Hypoxanthine + 5-Phospho-alpha-D-ribose 1-diphosphate (R01132, EC 2.4.2.8). Catalysed by hypoxanthine phosphoribosyltransferase: gpt (OLK001_02170).
  dGTP => Deoxyguanosine. dGTP + H2O <=> Deoxyguanosine + Triphosphate (R01856, EC 3.1.5.1). Catalysed by dGTPase: OLK001_24680.
  dGMP => Deoxyguanosine. dGMP + H2O <=> Deoxyguanosine + Orthophosphate (R01968, EC 3.1.3.5). Catalysed by 5'/3'-nucleotidase: OLK001_00660; 5'-nucleotidase / UDP-sugar diphosphatase: OLK001_11460.
  Guanine => GMP. GMP + Diphosphate <=> Guanine + 5-Phospho-alpha-D-ribose 1-diphosphate (R01229, EC 2.4.2.8). Catalysed by hypoxanthine phosphoribosyltransferase: gpt.
  UMP => Uridine. UMP + H2O <=> Uridine + Orthophosphate (R00963, EC 3.1.3.5). Catalysed by 5'/3'-nucleotidase: OLK001_00660; 5'-nucleotidase / UDP-sugar diphosphatase: OLK001_11460.
  CMP => Cytidine. CMP + H2O <=> Cytidine + Orthophosphate (R00511, EC 3.1.3.5). Catalysed by 5'/3'-nucleotidase: OLK001_00660; 5'-nucleotidase / UDP-sugar diphosphatase: OLK001_11460.
  CMP <=> CDP. ATP + CMP <=> ADP + CDP (R00512, EC 2.7.4.25). Catalysed by pantoate ligase / CMP/dCMP kinase: panC (OLK001_09320).
  dUMP => Deoxyuridine. dUMP + H2O <=> Deoxyuridine + Orthophosphate (R02102, EC 3.1.3.5). Catalysed by 5'/3'-nucleotidase: OLK001_00660; 5'-nucleotidase / UDP-sugar diphosphatase: OLK001_11460.
  dCMP => Deoxycytidine. dCMP + H2O <=> Deoxycytidine + Orthophosphate (R01664, EC 3.1.3.5). Catalysed by 5'/3'-nucleotidase: OLK001_00660; 5'-nucleotidase / UDP-sugar diphosphatase: OLK001_11460.
  dCMP <=> dCDP. ATP + dCMP <=> ADP + dCDP (R01665, EC 2.7.4.25). Catalysed by pantoate ligase / CMP/dCMP kinase: panC.
  dTMP => Thymidine. dTMP + H2O <=> Thymidine + Orthophosphate (R01569, EC 3.1.3.5). Catalysed by 5'/3'-nucleotidase: OLK001_00660; 5'-nucleotidase / UDP-sugar diphosphatase: OLK001_11460.
  Xanthine => Xanthosine 5'-phosphate. Xanthosine 5'-phosphate + Diphosphate <=> Xanthine + 5-Phospho-alpha-D-ribose 1-diphosphate (R02142, EC 2.4.2.8). Catalysed by hypoxanthine phosphoribosyltransferase: gpt.
  Xanthosine 5'-phosphate => Xanthosine. Xanthosine 5'-phosphate + H2O <=> Xanthosine + Orthophosphate (R02719, EC 3.1.3.5). Catalysed by 5'/3'-nucleotidase: OLK001_00660; 5'-nucleotidase / UDP-sugar diphosphatase: OLK001_11460.
  2'-Deoxyinosine 5'-phosphate => Deoxyinosine. 2'-Deoxyinosine 5'-phosphate + H2O <=> Deoxyinosine + Orthophosphate (R12958, EC 3.1.3.5). Catalysed by 5'/3'-nucleotidase: OLK001_00660; 5'-nucleotidase / UDP-sugar diphosphatase: OLK001_11460.
  dAMP <=> dADP. ATP + dAMP <=> ADP + dADP (R01547, EC 2.7.4.3). Catalysed by adenylate kinase: adk.
  dAMP => Deoxyadenosine. dAMP + H2O <=> Deoxyadenosine + Orthophosphate (R02088, EC 3.1.3.5). Catalysed by 5'/3'-nucleotidase: OLK001_00660; 5'-nucleotidase / UDP-sugar diphosphatase: OLK001_11460.

Modules complete in this genome
  Adenine ribonucleotide biosynthesis, IMP => ADP,ATP (M00049)
